Exchange/demand reaction in an organism or community that the file does not name
Subsystem of BC07_30 (blhansen/GEM_method_review), a genome-scale metabolic model of an organism or community that the file does not name. It holds 66 reactions.
The model file names no subsystems; reactions are grouped by the subsystem or pathway that their identifiers have in BiGG, VMH, KEGG or MetaCyc, so a group may be only a fragment of its pathway.

Boundary reactions, extracellular space, both ways: 5-methyltetrahydrofolate(2-); acetate; acetoacetate; Acetone; adenosine; 2-oxoglutarate(2-); L-alanine; L-argininium(1+); L-asparagine; L-aspartate(1-); choline; Cholate c; citrate(3-); carbon dioxide; (R)-carnitine; L-cysteine; cytidine; 2'-deoxyadenosine; dopaminium(1+); folic acid; formate; D-fructose; D-galactose; L-glutamine; L-glutamate(1-); glycine; glycerol; glutathionate(1-); proton; water; hydrogen peroxide; hydrogencarbonate; palmitate; L-histidine; hypoxanthine; (S)-lactate; linoleate; alpha-linolenate; gamma-linolenate; D-mannose; ammonium; dioxygen; oleate; oxalate(2-); hydrogenphosphate; propionate; L-proline; pyruvate; D-ribose; riboflavin; L-serine; sulfate; starch, structure 1 (1,6-{7[1,4-Glc], 4[1,4-Glc]}); succinate(2-); (6S)-5,6,7,8-tetrahydrofolate(2-); L-tyrosine; uridine; 1,4-butanediammonium; spermidine(3+); dodecanoate; lithocholate; Gly-Pro; 5'-S-methyl-5'-thioadenosine; S-adenosyl-L-homocysteine; (S)-malate(2-); sn-glycerol 3-phosphate(2-).